Linoleate metabolism in Homo sapiens
Subsystem of Generic genome-scale metabolic model of Homo sapiens (QuantitativeBiology/ai-hackathon-humangem), a genome-scale metabolic model of Homo sapiens. It holds 35 reactions and 59 genes.

- linoleate + O2 -> 9(S)-HPODE in the cytosol. linoleate:oxygen 9-oxidoreductase, no gene assigned.
- 9(S)-HPODE + H+ + NADPH <-> 9-hydroxyoctadecadienoate + H2O + NADP+ in the cytosol. prostaglandin-endoperoxide synthase (9(S)-HPODE) (EC 1.14.99.1), encoded by PTGS2 or PTGS1.
- linoleate + O2 -> 11-HpODE in the cytosol. linoleate:oxygen 11S-oxidoreductase (EC 1.13.11.45), no gene assigned. PMID 11686005.
- linoleate + O2 -> 13(S)-HPODE in the cytosol. Linoleate:oxygen 13-oxidoreductase (EC 1.13.11.12, 1.13.11.33), encoded by ALOX15 or ALOX15B.
- 13(S)-HPODE + H+ + NADPH -> 13(S)-HODE + H2O + NADP+ in the cytosol. glutathione peroxidase (13(S)-HPODE) (EC 1.11.1.9), encoded by GPX7 or PRDX6 or GPX8 or GPX4 or GPX2 or GPX6 or GPX3 or GPX5 or GPX1.
- 13(S)-HPODE + H2O <-> 4-hydroperoxy-2-nonenal + nonanoic acid in the cytosol. 13(S)-HPODE hydrolysis, no gene assigned. PMID 11408659, 11686005.
- 4-hydroperoxy-2-nonenal <-> 4-oxo-2-nonenal + H2O in the cytosol. 4-hydroperoxy-2-nonenal to 4-oxo-2-nonenal conversion, no gene assigned. PMID 11408659, 11686005.
- 1-hydroperoxy-8-carboxyoctyl-3,4-epoxynon-(2E)-enyl-ether <-> 4-oxo-2-nonenal + azelaic acid + 3 H+ in the cytosol. 1-hydroperoxy-8-carboxyoctyl-3,4... to 4-oxo-2-nonenal conversion, no gene assigned. PMID 11686005, 11408659.
- 1-hydroperoxy-8-carboxyoctyl-3,4-epoxynon-(2E)-enyl-ether <-> 3,4-epoxynonanal + azelaic acid + H+ in the cytosol. 1-hydroperoxy-8-carboxyoctyl-3,4... to 3,4-epoxynonanal conversion, no gene assigned. PMID 11686005, 11408659.
- 3,4-epoxynonanal <-> 4-hydroxy-2-nonenal in the cytosol. 3,4-epoxynonanal to 4-hydroxy-2-nonenal conversion, no gene assigned. PMID 11686005, 11408659.
- 13(S)-HPODE + ferricytochrome C + H+ <-> 13-oxy-radical-octadecadienoate + ferrocytochrome C + H2O in the cytosol. 13(S)-HPODE to 13-oxy-radical-octadecadienoate conversion, no gene assigned.
- 13-oxo-(9Z,11E)-tridecadienoate + pentyl radical <-> 13-oxy-radical-octadecadienoate in the cytosol. 13-oxo-(9Z,11E)-tridecadienoate to 13-oxy-radical-octadecadienoate conversion, no gene assigned. PMID 11742529.
- 12,13-epoxylinoleic acid-radical <-> 13-oxy-radical-octadecadienoate in the cytosol. 12,13-epoxylinoleic acid-radical to 13-oxy-radical-octadecadienoate conversion, no gene assigned. PMID 11742529.
- 12,13-epoxy-9-alkoxy-(10E)-octadecenoate + ferricytochrome C + H2O <-> 12,13-epoxy-9-hydroperoxy-(10E)-octadecenoate + ferrocytochrome C + H+ in the cytosol. 12,13-epoxy-9-alkoxy-(10E)... to 12,13-epoxy-9-hydroperoxy... conversion, no gene assigned.
- 12,13-epoxy-9-hydroperoxy-(10E)-octadecenoate + monodehydroascorbate <-> 12,13-epoxylinoleic acid-radical + ascorbate + O2 in the cytosol. 12,13-epoxy-9-hydroperoxy... to 12,13-epoxylinoleic acid-radical conversion, no gene assigned. PMID 11742529.
- H+ + linoleate + NADPH + O2 -> 9(10)-EpOME + H2O + NADP+ in the cytosol. unspecific monooxygenase (linoleate) (EC 1.14.14.1), encoded by CYP3A43 or CYP2D6 or CYP3A5 or CYP2E1 or CYP2J2 or CYP1B1 or CYP2C9 or CYP2C8 or CYP1A1 or CYP1A2 or CYP4B1 or CYP2U1 or CYP3A4 or CYP2C19 or CYP2S1 or CYP4F11 or CYP4Z1 or CYP4F12 or CYP4F8 or CYP2B6 or CYP2F1 or CYP2A13 or CYP2A7 or CYP2A6.
- 9(10)-EpOME + H2O <-> 9,10-hydroxyoctadec-12(Z)-enoate in the cytosol. 9(10)-EpOME hydrolase (EC 3.3.2.9, 3.3.2.10), encoded by EPHX2 or EPHX1. PMID 10933884.
- 9,10-hydroxyoctadec-12(Z)-enoate + UDP-glucuronate <-> 9-hydroxy-10-O-D-glucuronoside-(12Z)-octadecenoate + H+ + UDP in the cytosol. glucuronosyltransferase (9,10-hydroxyoctadec-12(Z)-enoate) (EC 2.4.1.17), encoded by UGT2B10 or UGT2A3 or UGT2B28 or UGT3A1 or UGT2B4 or UGT1A6 or UGT3A2 or UGT2B7 or UGT2A1 or UGT2B15 or UGT2B17 or UGT2B11 or UGT1A5 or UGT1A9 or UGT1A1 or UGT1A8 or UGT1A10 or UGT1A3 or UGT1A7 or UGT1A4. PMID 10933884.
- 10-hydroxy-octadec-(12Z)-enoate-9-beta-D-glucuronide + H+ + UDP <-> 9,10-hydroxyoctadec-12(Z)-enoate + UDP-glucuronate in the cytosol. glucuronosyltransferase (10-hydroxy-octadec-(12Z)-enoate-9-beta-D-glucuronide) (EC 2.4.1.17), encoded by UGT2B10 or UGT2A3 or UGT2B28 or UGT3A1 or UGT2B4 or UGT1A6 or UGT3A2 or UGT2B7 or UGT2A1 or UGT2B15 or UGT2B17 or UGT2B11 or UGT1A5 or UGT1A9 or UGT1A1 or UGT1A8 or UGT1A10 or UGT1A3 or UGT1A7 or UGT1A4. PMID 10933884.
- 12,13-hydroxyoctadec-9(z)-enoate + UDP-glucuronate <-> 12-hydroxy-13-O-D-glucuronoside-octadec-(9Z)-enoate + H+ + UDP in the cytosol. glucuronosyltransferase (12,13-hydroxyoctadec-9(z)-enoate) (EC 2.4.1.17), encoded by UGT2B10 or UGT2A3 or UGT2B28 or UGT3A1 or UGT2B4 or UGT1A6 or UGT3A2 or UGT2B7 or UGT2A1 or UGT2B15 or UGT2B17 or UGT2B11 or UGT1A5 or UGT1A9 or UGT1A1 or UGT1A8 or UGT1A10 or UGT1A3 or UGT1A7 or UGT1A4. PMID 10933884.
- 12,13-hydroxyoctadec-9(z)-enoate + UDP-glucuronate <-> 12-O-D-glucuronoside-13-hydroxyoctadec-(9Z)-enoate + H+ + UDP in the cytosol. glucuronosyltransferase (12,13-hydroxyoctadec-9(z)-enoate) (EC 2.4.1.17), encoded by UGT2B10 or UGT2A3 or UGT2B28 or UGT3A1 or UGT2B4 or UGT1A6 or UGT3A2 or UGT2B7 or UGT2A1 or UGT2B15 or UGT2B17 or UGT2B11 or UGT1A5 or UGT1A9 or UGT1A1 or UGT1A8 or UGT1A10 or UGT1A3 or UGT1A7 or UGT1A4. PMID 10933884.
- H+ + linoleate + NADPH + O2 -> 9(10)-EpOME + H2O + NADP+ in the endoplasmic reticulum. unspecific monooxygenase (linoleate) (EC 1.14.14.1), encoded by CYP3A43 or CYP2D6 or CYP3A5 or CYP2E1 or CYP2J2 or CYP1B1 or CYP2C9 or CYP2C8 or CYP1A1 or CYP1A2 or CYP4B1 or CYP2U1 or CYP3A4 or CYP2C19 or CYP2S1 or CYP4F11 or CYP4Z1 or CYP4F12 or CYP4F8 or CYP2B6 or CYP2F1 or CYP2A13 or CYP2A7 or CYP2A6.
- 9(10)-EpOME + H2O <-> 9,10-hydroxyoctadec-12(Z)-enoate in the endoplasmic reticulum. 9(10)-EpOME hydrolase (EC 3.3.2.9, 3.3.2.10), encoded by EPHX2 or EPHX1. PMID 10933884.
- 9,10-hydroxyoctadec-12(Z)-enoate + UDP-glucuronate -> 9-hydroxy-10-O-D-glucuronoside-(12Z)-octadecenoate + H+ + UDP in the endoplasmic reticulum. glucuronosyltransferase (9,10-hydroxyoctadec-12(Z)-enoate) (EC 2.4.1.17), encoded by UGT2B10 or UGT2A3 or UGT2B28 or UGT3A1 or UGT2B4 or UGT1A6 or UGT3A2 or UGT2B7 or UGT2A1 or UGT2B15 or UGT2B17 or UGT2B11 or UGT1A5 or UGT1A9 or UGT1A1 or UGT1A8 or UGT1A10 or UGT1A3 or UGT1A7 or UGT1A4. PMID 10933884.
- 9,10-hydroxyoctadec-12(Z)-enoate + UDP-glucuronate -> 10-hydroxy-octadec-(12Z)-enoate-9-beta-D-glucuronide + H+ + UDP in the endoplasmic reticulum. glucuronosyltransferase (9,10-hydroxyoctadec-12(Z)-enoate) (EC 2.4.1.17), encoded by UGT2B10 or UGT2A3 or UGT2B28 or UGT3A1 or UGT2B4 or UGT1A6 or UGT3A2 or UGT2B7 or UGT2A1 or UGT2B15 or UGT2B17 or UGT2B11 or UGT1A5 or UGT1A9 or UGT1A1 or UGT1A8 or UGT1A10 or UGT1A3 or UGT1A7 or UGT1A4. PMID 10933884.
- H+ + linoleate + NADPH + O2 -> 12(13)-EpOME + H2O + NADP+ in the cytosol. unspecific monooxygenase (linoleate) (EC 1.14.14.1), encoded by CYP3A43 or CYP2D6 or CYP3A5 or CYP2E1 or CYP2J2 or CYP1B1 or CYP2C9 or CYP2C8 or CYP1A1 or CYP1A2 or CYP4B1 or CYP2U1 or CYP3A4 or CYP2C19 or CYP2S1 or CYP4F11 or CYP4Z1 or CYP4F12 or CYP4F8 or CYP2B6 or CYP2F1 or CYP2A13 or CYP2A7 or CYP2A6.
- 12(13)-EpOME + H2O <-> 12,13-hydroxyoctadec-9(z)-enoate in the cytosol. microsomal epoxide hydrolase (12(13)-EpOME) (EC 3.3.2.9, 3.3.2.10), encoded by EPHX2 or EPHX1. PMID 10933884.
- H+ + linoleate + NADPH + O2 -> 12(13)-EpOME + H2O + NADP+ in the endoplasmic reticulum. unspecific monooxygenase (linoleate) (EC 1.14.14.1), encoded by CYP3A43 or CYP2D6 or CYP3A5 or CYP2E1 or CYP2J2 or CYP1B1 or CYP2C9 or CYP2C8 or CYP1A1 or CYP1A2 or CYP4B1 or CYP2U1 or CYP3A4 or CYP2C19 or CYP2S1 or CYP4F11 or CYP4Z1 or CYP4F12 or CYP4F8 or CYP2B6 or CYP2F1 or CYP2A13 or CYP2A7 or CYP2A6.
- 12(13)-EpOME + H2O <-> 12,13-hydroxyoctadec-9(z)-enoate in the endoplasmic reticulum. microsomal epoxide hydrolase (12(13)-EpOME) (EC 3.3.2.9, 3.3.2.10), encoded by EPHX2 or EPHX1. PMID 10933884.
- 12,13-hydroxyoctadec-9(z)-enoate + UDP-glucuronate -> 12-hydroxy-13-O-D-glucuronoside-octadec-(9Z)-enoate + H+ + UDP in the endoplasmic reticulum. glucuronosyltransferase (12,13-hydroxyoctadec-9(z)-enoate) (EC 2.4.1.17), encoded by UGT2B10 or UGT2A3 or UGT2B28 or UGT3A1 or UGT2B4 or UGT1A6 or UGT3A2 or UGT2B7 or UGT2A1 or UGT2B15 or UGT2B17 or UGT2B11 or UGT1A5 or UGT1A9 or UGT1A1 or UGT1A8 or UGT1A10 or UGT1A3 or UGT1A7 or UGT1A4. PMID 10933884.
- 12,13-hydroxyoctadec-9(z)-enoate + UDP-glucuronate -> 12-O-D-glucuronoside-13-hydroxyoctadec-(9Z)-enoate + H+ + UDP in the endoplasmic reticulum. glucuronosyltransferase (12,13-hydroxyoctadec-9(z)-enoate) (EC 2.4.1.17), encoded by UGT2B10 or UGT2A3 or UGT2B28 or UGT3A1 or UGT2B4 or UGT1A6 or UGT3A2 or UGT2B7 or UGT2A1 or UGT2B15 or UGT2B17 or UGT2B11 or UGT1A5 or UGT1A9 or UGT1A1 or UGT1A8 or UGT1A10 or UGT1A3 or UGT1A7 or UGT1A4. PMID 10933884.
- 12,13-epoxy-9-alkoxy-(10E)-octadecenoate + H+ <-> octanoate radical + trans-4,5-epoxy-(2E)-decenal in the cytosol. 12,13-epoxy-9-alkoxy-(10E)-octadecenoate to octanoate radical conversion, no gene assigned. PMID 11742529.
- 12,13-epoxy-9-alkoxy-(10E)-octadecenoate + H2O -> 9,10-12,13-diepoxy-octadecanoate + hydroxide in the cytosol. 12,13-epoxy-9-alkoxy-(10E)-octadecenoate hydrolysis, no gene assigned. PMID 11686005, 11408659.
- 9,10-12,13-diepoxy-octadecanoate + O2 -> 1-hydroperoxy-8-carboxyoctyl-3,4-epoxynon-(2E)-enyl-ether in the cytosol. 9,10-12,13-diepoxy-octadecanoate to 1-hydroperoxy-8-carboxyoctyl... conversion, no gene assigned. PMID 11686005, 11408659.
- 9,10-12,13-diepoxy-octadecanoate -> 12,13-epoxy-9-alkoxy-(10E)-octadecenoate + H+ in the cytosol. enoyl-CoA hydratase (9,10-12,13-diepoxy-octadecanoate) (EC 4.2.1.17), no gene assigned. PMID 11408659, 11686005.